One subsystem of Lactobacillus salivarius strain AH4231 (Tjmoutinho/Lactobacillus), a genome-scale metabolic model of Ligilactobacillus salivarius: 43 reactions and 34 genes.
The model file names no subsystems; reactions are grouped by the subsystem or pathway that their identifiers have in BiGG, VMH, KEGG or MetaCyc, so a group may be only a fragment of its pathway.

1. ATP phosphohydrolase (protein-secreting), EC 3.6.1.15, 3.6.1.3, 3.6.1.5
   H2O + ATP => ADP + Phosphate + H+  (cytosol)
   Genes: 1624__SBML_DOTGSBML_DOT__peg_._137 or 1624__SBML_DOTGSBML_DOT__peg_._1406

2. guanosine-3',5'-bis(diphosphate) 3'-diphosphohydrolase, EC 3.1.7.2
   H2O + Guanosine 3',5'-bis(diphosphate) => PPi + GDP  (cytosol)
   Genes: 1624__SBML_DOTGSBML_DOT__peg_._827

3. ATP:AMP phosphotransferase, EC 2.7.4.3
   ATP + AMP + H+ <=> 2 ADP  (cytosol)
   Genes: 1624__SBML_DOTGSBML_DOT__peg_._1451

4. 2'-Deoxyguanosine 5'-triphosphate:oxydized-thioredoxin 2'-oxidoreductase, EC 1.17.4.2
   GTP + trdrd => H2O + dGTP + trdox  (cytosol)
   Genes: 1624__SBML_DOTGSBML_DOT__peg_._1354

5. ATP:dGDP phosphotransferase, EC 2.7.4.6
   ATP + dGDP <=> ADP + dGTP  (cytosol)
   Genes: 1624__SBML_DOTGSBML_DOT__peg_._2028

6. ATP:deoxyguanosine 5'-phosphotransferase, EC 2.7.1.113
   ATP + Deoxyguanosine <=> ADP + H+ + dGMP  (cytosol)
   Genes: ((1624__SBML_DOTGSBML_DOT__peg_._1687 or 1624__SBML_DOTGSBML_DOT__peg_._423) and (1624__SBML_DOTGSBML_DOT__peg_._1687 or 1624__SBML_DOTGSBML_DOT__peg_._423)) or (1624__SBML_DOTGSBML_DOT__peg_._1687 or 1624__SBML_DOTGSBML_DOT__peg_._423)

7. ATP:(d)GMP phosphotransferase, EC 2.7.4.12, 2.7.4.8
   ATP + H+ + dGMP <=> ADP + dGDP  (cytosol)
   Genes: 1624__SBML_DOTGSBML_DOT__peg_._575 or 1624__SBML_DOTGSBML_DOT__peg_._575

8. Adenosine ribohydrolase, EC 3.2.2.1, 3.2.2.7, 3.2.2.8
   H2O + Adenosine <=> D-Ribose + Adenine  (cytosol)
   Genes: 1624__SBML_DOTGSBML_DOT__peg_._823

9. Xanthosine ribohydrolase, EC 3.2.2.1, 3.2.2.8
   H2O + Xanthosine <=> D-Ribose + XAN  (cytosol)
   Genes: 1624__SBML_DOTGSBML_DOT__peg_._823

10. Inosine ribohydrolase, EC 3.2.2.1, 3.2.2.2, 3.2.2.8
   H2O + Inosine <=> D-Ribose + HYXN  (cytosol)
   Genes: 1624__SBML_DOTGSBML_DOT__peg_._823

11. Guanosine ribohydrolase, EC 3.2.2.1, 3.2.2.8
   H2O + Guanosine <=> D-Ribose + Guanine  (cytosol)
   Genes: 1624__SBML_DOTGSBML_DOT__peg_._823

12. GMP:diphosphate 5-phospho-alpha-D-ribosyltransferase, EC 2.4.2.22, 2.4.2.7, 2.4.2.8
   PRPP + Guanine => PPi + H+ + GMP  (cytosol)
   Genes: 1624__SBML_DOTGSBML_DOT__peg_._1381

13. inosine-5'-phosphate:NADP+ oxidoreductase (aminating), EC 1.6.6.8, 1.7.1.7
   NADP + NH3 + IMP <=> NADPH + 2 H+ + GMP  (cytosol)
   Genes: 1624__SBML_DOTGSBML_DOT__peg_._1175

14. ATP:GMP phosphotransferase, EC 2.7.4.8
   ATP + H+ + GMP <=> ADP + GDP  (cytosol)
   Genes: 1624__SBML_DOTGSBML_DOT__peg_._575 or 1624__SBML_DOTGSBML_DOT__peg_._575

15. IMP:diphosphate phospho-D-ribosyltransferase, EC 2.4.2.8
   PRPP + HYXN => PPi + H+ + IMP  (cytosol)
   Genes: 1624__SBML_DOTGSBML_DOT__peg_._1381

16. IMP:L-aspartate ligase (GDP-forming), EC 6.3.4.4
   GTP + L-Aspartate + IMP => Phosphate + GDP + 2 H+ + Adenylosuccinate  (cytosol)
   Genes: 1624__SBML_DOTGSBML_DOT__peg_._1798

17. N6-(1,2-dicarboxyethyl)AMP AMP-lyase (fumarate-forming), EC 4.3.2.2
   Adenylosuccinate <=> AMP + Fumarate  (cytosol)
   Genes: 1624__SBML_DOTGSBML_DOT__peg_._426 or 1624__SBML_DOTGSBML_DOT__peg_._426

18. 1-(5'-Phosphoribosyl)-5-amino-4-(N-succinocarboxamide)-imidazole AMP-lyase, EC 4.3.2.2
   SAICAR <=> H+ + Fumarate + AICAR  (cytosol)
   Genes: 1624__SBML_DOTGSBML_DOT__peg_._426 or 1624__SBML_DOTGSBML_DOT__peg_._426

19. 10-Formyltetrahydrofolate:5'-phosphoribosyl-5-amino-4-imidazolecarboxamide formyltransferase, EC 2.1.2.3
   10-Formyltetrahydrofolate + AICAR <=> Tetrahydrofolate + FAICAR  (cytosol)
   Genes: 1624__SBML_DOTGSBML_DOT__peg_._636 and 1624__SBML_DOTGSBML_DOT__peg_._636

20. 10-Formyltetrahydrofolate:5'-phosphoribosylglycinamide formyltransferase, EC 2.1.2.2
   10-Formyltetrahydrofolate + GAR <=> H+ + Tetrahydrofolate + N-Formyl-GAR  (cytosol)
   Genes: 1624__SBML_DOTGSBML_DOT__peg_._635 or 1624__SBML_DOTGSBML_DOT__peg_._635

21. 5'-Phosphoribosylformylglycinamide:L-glutamine amido-ligase (ADP-forming), EC 6.3.5.3
   H2O + ATP + L-Glutamine + N-Formyl-GAR => ADP + Phosphate + L-Glutamate + H+ + 5'-Phosphoribosylformylglycinamidine  (cytosol)
   Genes: 1624__SBML_DOTGSBML_DOT__peg_._630 and 1624__SBML_DOTGSBML_DOT__peg_._631 and 1624__SBML_DOTGSBML_DOT__peg_._632

22. 2-(Formamido)-N1-(5-phosphoribosyl)acetamidine cyclo-ligase (ADP-forming), EC 6.3.3.1
   ATP + 5'-Phosphoribosylformylglycinamidine <=> ADP + Phosphate + H+ + AIR  (cytosol)
   Genes: 1624__SBML_DOTGSBML_DOT__peg_._634 or 1624__SBML_DOTGSBML_DOT__peg_._634

23. IMP 1,2-hydrolase (decyclizing), EC 2.1.2.3, 3.5.4.10
   H2O + IMP <=> FAICAR  (cytosol)
   Genes: 1624__SBML_DOTGSBML_DOT__peg_._636 and 1624__SBML_DOTGSBML_DOT__peg_._636

24. IMP:NAD+ oxidoreductase, EC 1.1.1.205
   H2O + NAD + IMP <=> NADH + H+ + XMP  (cytosol)
   Genes: 1624__SBML_DOTGSBML_DOT__peg_._1489

25. XMP:pyrophosphate phosphoribosyltransferase, EC 2.4.2.22, 2.4.2.8
   PRPP + XAN => PPi + H+ + XMP  (cytosol)
   Genes: 1624__SBML_DOTGSBML_DOT__peg_._1381 or 1624__SBML_DOTGSBML_DOT__peg_._1331

26. Adenine aminohydrolase, EC 3.5.4.2
   H2O + H+ + Adenine => NH3 + HYXN  (cytosol)
   Genes: 1624__SBML_DOTGSBML_DOT__peg_._954

27. AMP:diphosphate phospho-D-ribosyltransferase, EC 2.4.2.7, 2.4.2.8
   PRPP + Adenine => PPi + AMP + H+  (cytosol)
   Genes: 1624__SBML_DOTGSBML_DOT__peg_._1124

28. 5-phosphoribosylamine:diphosphate phospho-alpha-D-ribosyltransferase (glutamate-amidating), EC 2.4.2.14
   H2O + L-Glutamine + PRPP => PPi + L-Glutamate + H+ + 5-Phosphoribosylamine  (cytosol)
   Genes: 1624__SBML_DOTGSBML_DOT__peg_._633

29. 5-Phospho-D-ribosylamine:glycine ligase (ADP-forming), EC 6.3.4.13
   ATP + Glycine + 5-Phosphoribosylamine => ADP + Phosphate + H+ + GAR  (cytosol)
   Genes: 1624__SBML_DOTGSBML_DOT__peg_._637

30. ATP:GDP phosphotransferase, EC 2.7.4.6
   ATP + GDP <=> ADP + GTP  (cytosol)
   Genes: 1624__SBML_DOTGSBML_DOT__peg_._2028

31. 1-(5-Phosphoribosyl)-5-amino-4-carboxyimidazole:L-aspartate ligase (ADP-forming), EC 6.3.2.6
   ATP + L-Aspartate + 5'-Phosphoribosyl-4-carboxy-5-aminoimidazole => ADP + Phosphate + H+ + SAICAR  (cytosol)
   Genes: 1624__SBML_DOTGSBML_DOT__peg_._629 or 1624__SBML_DOTGSBML_DOT__peg_._634

32. ATP:IDP phosphotransferase, EC 2.7.4.6
   ATP + IDP <=> ADP + ITP  (cytosol)
   Genes: 1624__SBML_DOTGSBML_DOT__peg_._2028

33. ADPribose ribophosphohydrolase, EC 3.6.1.-, 3.6.1.13, 3.6.1.21
   H2O + ADPribose => AMP + 2 H+ + ribose-5-phosphate  (cytosol)
   Genes: 1624__SBML_DOTGSBML_DOT__peg_._866

34. ATP:deoxyadenosine 5'-phosphotransferase, EC 2.7.1.76
   ATP + Deoxyadenosine <=> ADP + H+ + dAMP  (cytosol)
   Genes: (1624__SBML_DOTGSBML_DOT__peg_._1687 or 1624__SBML_DOTGSBML_DOT__peg_._423) and (1624__SBML_DOTGSBML_DOT__peg_._1687 or 1624__SBML_DOTGSBML_DOT__peg_._423)

35. ATP:dAMP phosphotransferase, EC 2.7.4.11, 2.7.4.3
   ATP + H+ + dAMP <=> ADP + dADP  (cytosol)
   Genes: 1624__SBML_DOTGSBML_DOT__peg_._1451

36. ATP:dADP phosphotransferase, EC 2.7.4.6
   ATP + dADP <=> ADP + dATP  (cytosol)
   Genes: 1624__SBML_DOTGSBML_DOT__peg_._2028

37. 2'-Deoxyadenosine 5'-diphosphate:oxidized-thioredoxin 2'-oxidoreductase, EC 1.17.4.1
   ADP + trdrd => H2O + dADP + trdox  (cytosol)
   Genes: 1624__SBML_DOTGSBML_DOT__peg_._1251 and 1624__SBML_DOTGSBML_DOT__peg_._1252 and 1624__SBML_DOTGSBML_DOT__peg_._1253

38. ATP:GTP 3'-diphosphotransferase, EC 2.7.6.5
   ATP + GTP <=> AMP + 2 H+ + Guanosine 5'-triphosphate,3'-diphosphate  (cytosol)
   Genes: 1624__SBML_DOTGSBML_DOT__peg_._827 or 1624__SBML_DOTGSBML_DOT__peg_._1327

39. ATP:adenosine 5'-phosphotransferase, EC 2.7.1.20, 2.7.1.74
   ATP + Adenosine <=> ADP + AMP + H+  (cytosol)
   Genes: 1624__SBML_DOTGSBML_DOT__peg_._399

40. 2'-Deoxyguanosine 5'-diphosphate:oxidized-thioredoxin 2'-oxidoreductase, EC 1.17.4.1
   GDP + trdrd => H2O + dGDP + trdox  (cytosol)
   Genes: 1624__SBML_DOTGSBML_DOT__peg_._1251 and 1624__SBML_DOTGSBML_DOT__peg_._1252 and 1624__SBML_DOTGSBML_DOT__peg_._1253

41. 5-Hydroxyisourate amidohydrolase, EC 3.5.2.17
   H2O + 5-Hydroxyisourate => H+ + 5-Hydroxy-2-oxo-4-ureido-2,5-dihydro-1H-imidazole-5-carboxylate  (cytosol)
   Genes: 1624__SBML_DOTGSBML_DOT__peg_._105

42. rxn04457
   5-Hydroxy-2-oxo-4-ureido-2,5-dihydro-1H-imidazole-5-carboxylate => CO2 + (R)-Allantoin  (cytosol)

43. 2'-Deoxyadenosine 5'-triphosphate:oxydized-thioredoxin 2'-oxidoreductase, EC 1.17.4.2
   ATP + trdrd => H2O + dATP + trdox  (cytosol)
   Genes: 1624__SBML_DOTGSBML_DOT__peg_._1354

Subsystem: Purine metabolism